One subsystem of lane122s000601_bin.6.o (franciscozorrilla/soil_auxo), a genome-scale metabolic model of an organism or community that the file does not name: 5 reactions and 3 genes.
The model file names no subsystems; reactions are grouped by the subsystem or pathway that their identifiers have in BiGG, VMH, KEGG or MetaCyc, so a group may be only a fragment of its pathway.

- R R 2 3 Butanediol + NAD+ ⇌ R Acetoin + H+ + NADH in the cytosol. R R  butanediol dehydrogenase (EC 1.1.1.4), encoded by k141_478768_flag_1_multi_2_0000_len_2067_3.
- R Acetoin + NAD+ → Diacetyl + H+ + NADH in the cytosol. Acetoin dehydrogenase (EC 1.1.1.303), encoded by k141_307502_flag_1_multi_3_0000_len_6958_2.
- Diacetyl + NADH + H+ → R Acetoin + NAD+ in the cytosol. ACTD_1, no gene assigned.
- R Acetoin + NADP+ → Diacetyl + H+ + NADPH in the cytosol. Acetoin dehydrogenase, encoded by k141_307502_flag_1_multi_3_0000_len_6958_2.
- CO2 + H2O ⇌ H+ + Bicarbonate in the cytosol. HCO3 equilibration reaction (EC 4.2.1.1), encoded by k141_335909_flag_1_multi_2_0000_len_2104_1 (can also be spontaneous).

Subsystem: Butanoate metabolism